One subsystem of AGORA2 Escherichia coli O26 H11 str 11368, a genome-scale metabolic model of Escherichia coli O26 H11 str 11368, version 2.01: 3 reactions.

reaction | equation | compartment | EC | gene rule | PMID
7-alpha-hydroxysteroid dehydrogenase | Cholate + NAD+ <=> 3alpha,12alpha-Dihydroxy-7-oxo-5beta-cholanate + H+ + NADH | cytosol | - | - | -
7-alpha hydroxysteroid dehydrogenase, NAD+ dependent, cholate specific, periplasmatic | Cholate [periplasm] + NAD+ [cytosol] <=> 3alpha,12alpha-Dihydroxy-7-oxo-5beta-cholanate [periplasm] + H+ [cytosol] + NADH [cytosol] | several | - | - | -
7-alpha hydroxysteroid dehydrogenase, NAD+ dependent, chenodeoxycholate specific, periplasmatic | chenodeoxycholate [periplasm] + NAD+ [cytosol] <=> 7-Dehydrochenodeoxycholate [periplasm] + H+ [cytosol] + NADH [cytosol] | several | - | - | -

Subsystem: Bile acid metabolism